One subsystem of Path2Models BMID000000141440, a genome-scale metabolic model of Archaeoglobus profundus (strain DSM 5631 / JCM 9629 / NBRC 100127 / Av18): 7 reactions and 10 genes.
The model assigns no subsystems; reactions are grouped by the KEGG pathway of their KEGG reaction, so a group may be only a fragment of its pathway. Arrows are two-way because the pipeline did not curate directions.

- beta-D-fructofuranose 6-phosphate(2-) ⇌ alpha-D-glucose 6-phosphate(2-) in the intracellular. alpha-D-Glucose 6-phosphate ketol-isomerase (EC 5.3.1.9), encoded by ARCPR_RS06195 or MetaCyc_GJI1_1278_MONOMER.
- alpha-D-glucose 6-phosphate(2-) ⇌ alpha-D-glucose 1-phosphate(2-) in the intracellular. alpha-D-Glucose 1-phosphate 1,6-phosphomutase (EC 5.4.2.10, 5.4.2.2, 5.4.2.5, 5.4.2.6, 5.4.2.8), encoded by glmM.
- H(+) + diphosphate(3-) + UDP-D-glucose(2-) ⇌ H(+) + UTP (3-) + alpha-D-glucose 1-phosphate(2-) in the intracellular. UTP:alpha-D-glucose-1-phosphate uridylyltransferase (EC 2.7.7.9), encoded by galU or MetaCyc_GJI1_1255_MONOMER.
- H(+) + UDP + alpha,alpha-trehalose 6-phosphate(2-) ⇌ alpha-D-glucose 6-phosphate(2-) + UDP-D-glucose(2-) in the intracellular. UDPglucose:D-glucose-6-phosphate 1-alpha-D-glucosyltransferase (EC 2.4.1.15), encoded by ARCPR_RS07970 or MetaCyc_GJI1_1642_MONOMER.
- H2O + UDP-D-glucose(2-) + 2 NAD(+) ⇌ 3 H(+) + 2 NADH(2-) + UDP-alpha-D-glucuronate(3-) in the intracellular. UDP-glucose:NAD+ 6-oxidoreductase (EC 1.1.1.22), encoded by ARCPR_RS06100 or MetaCyc_GJI1_1258_MONOMER.
- H2O + alpha,alpha-trehalose 6-phosphate(2-) ⇌ alpha,alpha-trehalose + phosphate in the intracellular. Trehalose-6-phosphate phosphohydrolase (EC 3.1.3.12), encoded by ARCPR_RS07970.
- H2O + Cellulose ⇌ cellobiose + Cellulose in the intracellular. 1,4-(1,3;1,4)-beta-D-Glucan 4-glucanohydrolase (EC 3.2.1.4, 3.2.1.91), encoded by ARCPR_RS00785.

Genes: ARCPR_RS06195, MetaCyc_GJI1_1278_MONOMER, glmM, galU, MetaCyc_GJI1_1255_MONOMER, ARCPR_RS06100, MetaCyc_GJI1_1258_MONOMER, ARCPR_RS00785, ARCPR_RS07970, MetaCyc_GJI1_1642_MONOMER

Subsystem: Starch and sucrose metabolism